One subsystem of AGORA2 Staphylococcus aureus M0946, a genome-scale metabolic model of Staphylococcus aureus M0946, version 2.01: 5 reactions and 4 genes.

- Water + Sucrose 6-phosphate → D-Fructose + D-Glucose 6-phosphate in the cytosol. beta-fructofuranosidase (EC 3.2.1.26), no gene assigned. MetaNetX MNXR82862.
- Water + Maltose → 2 D-glucose in the cytosol. Alpha-Glucosidase (EC 3.2.1.20), encoded by WUK_RS13100. KEGG R00028; MetaNetX MNXR101350.
- Water + Maltose 6-phosphate → D-Glucose 6-phosphate + D-glucose in the cytosol. maltose-6-phosphate hydrolase (EC 3.2.1.122), no gene assigned. MetaNetX MNXR93691.
- Acetyl-CoA + Maltose ⇌ Acetyl-maltose + Coenzyme A in the cytosol. maltose O-acetyltransferase (EC 2.3.1.79), encoded by WUK_RS07745 or WUK_RS06240. MetaNetX MNXR3392.
- Water + alpha,alpha-Trehalose 6-phosphate → D-Glucose 6-phosphate + D-glucose in the cytosol. trehalose-6-phosphate hydrolase (EC 3.2.1.93), encoded by WUK_RS04805. MetaNetX MNXR93690.

Subsystem: Starch and sucrose metabolism